One subsystem of AGORA2 Escherichia coli EC1870, a genome-scale metabolic model of Escherichia coli EC1870, version 2.01: 5 reactions and 8 genes.

1. Propanoate:CoA ligase (AMP-forming) irreversible
   ATP + H+ + Propionate → Propinol adenylate + Diphosphate  (cytosol)
   Genes: WP_000078217.1 or BE41_RS26255

2. Propinol Adenylate:Coa Ligase (AMP-Forming) Ec:6.2.1.17 Ec:6.2.1.1
   Propinol adenylate + CoA ⇌ AMP + H+ + Propanoyl-CoA  (cytosol)
   Genes: BE41_RS26255 or WP_000078217.1
   MetaNetX MNXR5630

3. ATP:(R)-Glycerate 3-Phosphotransferase Ec:2.7.1.31
   ATP + D-glycerate → 3-Phospho-D-glycerate + ADP + H+  (cytosol)
   Genes: (WP_001301934.1 or BE41_RS02615 or WP_000706350.1) or (BE41_RS17030 or BE41_RS11215)
   MetaNetX MNXR2756

4. Isocitrate:NADP+ Oxidoreductase (Decarboxylating) Ec:1.1.1.42
   Isocitrate + NADP+ ⇌ oxalatosuccinate(3-) + H+ + NADPH  (cytosol)
   Genes: BE41_RS07700
   KEGG R01899; MetaNetX MNXR105340

5. Oxalosuccinate:NADP+ Oxidoreductase (Decarboxylating) Ec:1.1.1.42
   oxalatosuccinate(3-) + H+ → 2-Oxoglutarate + CO2  (cytosol)
   Genes: BE41_RS07700
   KEGG R00268; MetaNetX MNXR105305

Genes: BE41_RS07700, BE41_RS26255, WP_000078217.1, WP_001301934.1, BE41_RS02615, WP_000706350.1, BE41_RS17030, BE41_RS11215

Subsystem: Unassigned